Cysteine and methionine metabolism in Staphylothermus marinus (strain ATCC 43588 / DSM 3639 / F1)
Subsystem of Path2Models BMID000000141849, a genome-scale metabolic model of Staphylothermus marinus (strain ATCC 43588 / DSM 3639 / F1). It holds 22 reactions and 27 genes.
The model assigns no subsystems; reactions are grouped by the KEGG pathway of their KEGG reaction, so a group may be only a fragment of its pathway. Arrows are two-way because the pipeline did not curate directions.

1. 5-Methylthio-5-deoxy-D-ribose-1-phosphate ketol-isomerase (MNXR3650_i), EC 5.3.1.23
   S-methyl-5-thio-alpha-D-ribose 1-phosphate(2-) <=> S-methyl-5-thio-D-ribulose 1-phosphate(2-)  (intracellular)
   Genes: mtnA [Smar_0989] or MetaCyc_GHK2_1019_MONOMER

2. S-methyl-5'-thioadenosine:phosphate S-methyl-5-thio-alpha-D-ribosyl-transferase (MNXR3639_i), EC 2.4.2.28
   adenine + S-methyl-5-thio-alpha-D-ribose 1-phosphate(2-) <=> 5'-S-methyl-5'-thioadenosine + phosphate  (intracellular)
   Genes: SMAR_RS02615 [Smar_0518] or SMAR_RS03840 [Smar_0749] or MetaCyc_GHK2_764_MONOMER

3. S-adenosylmethioninamine:putrescine 3-aminopropyltransferase (MNXR4892_i), EC 2.5.1.16
   H(+) + spermidine(3+) + 5'-S-methyl-5'-thioadenosine <=> putrescine + S-adenosylmethioninaminium  (intracellular)
   Genes: speE [Smar_1437] or MetaCyc_GHK2_1157_MONOMER or MetaCyc_GHK2_1490_MONOMER

4. S-adenosyl-L-methionine carboxy-lyase [(5-deoxy-5-adenosyl)(3-aminopropyl)methylsulfonium-forming] (MNXR484_i), EC 4.1.1.50
   H(+) + S-adenosyl-L-methionine <=> CO(2) + S-adenosylmethioninaminium  (intracellular)
   Genes: speD [Smar_0500] or speD [Smar_1454] or MetaCyc_GHK2_502_MONOMER

5. S-adenosylmethioninamine:spermidine 3-aminopropyltransferase (MNXR4895_i), EC 2.5.1.16, 2.5.1.22
   H(+) + 5'-S-methyl-5'-thioadenosine + spermine(4+) <=> spermidine(3+) + S-adenosylmethioninaminium  (intracellular)
   Genes: speE [Smar_1437]

6. L-cysteate:2-oxoglutarate aminotransferase (MNXR31786_i), EC 2.6.1.1
   2-oxoglutarate + L-cysteate(1-) <=> 3-sulfonatopyruvate(2-) + L-glutamate  (intracellular)
   Genes: SMAR_RS01385 [Smar_0276] or MetaCyc_GHK2_276_MONOMER

7. 3-sulfino-L-alanine:2-oxoglutarate aminotransferase (MNXR54915_i), EC 2.6.1.-, 2.6.1.1
   2-oxoglutarate + 3-sulfino-L-alanine <=> 3-sulfinyl-pyruvate + L-glutamate  (intracellular)
   Genes: SMAR_RS01385 [Smar_0276]

8. L-Cysteine:2-oxoglutarate aminotransferase (MNXR30967_i), EC 2.6.1.1, 2.6.1.3
   2-oxoglutarate + L-cysteine zwitterion <=> 3-mercaptopyruvate + L-glutamate  (intracellular)
   Genes: SMAR_RS01385 [Smar_0276]

9. L-cysteine:2-oxoglutarate aminotransferase (MNXR1357_i), EC 2.6.1.1
   2-oxoglutarate + L-cysteine zwitterion <=> 3-mercaptopyruvate + glutamate(1-)  (intracellular)
   Genes: SMAR_RS01385 [Smar_0276]

10. 5-Methyltetrahydrofolate:L-homocysteine S-methyltransferase (MNXR3495_i), EC 2.1.1.13, 2.1.1.14
   L-methionine zwitterion + (6S)-5,6,7,8-tetrahydrofolate <=> homocysteine zwitterion + 5-methyltetrahydrofolate(2-)  (intracellular)
   Genes: SMAR_RS02100 [Smar_0415] or SMAR_RS02105 [Smar_0416] or MetaCyc_GHK2_418_MONOMER or MetaCyc_GHK2_417_MONOMER

11. 5-Methyltetrahydropteroyltri-L-glutamate:L-homocysteine S-methyltransferase (MNXR7613_i), EC 2.1.1.14
   homocysteine zwitterion + 5-methyltetrahydropteroyltri-L-glutamate(4-) <=> tetrahydropteroyltri-L-glutamate(4-) + L-methionine zwitterion  (intracellular)
   Genes: SMAR_RS02105 [Smar_0416] or SMAR_RS02100 [Smar_0415] or MetaCyc_GHK2_418_MONOMER

12. ATP:L-methionine S-adenosyltransferase (MNXR3487_i), EC 2.5.1.6
   H2O + ATP + L-methionine zwitterion <=> diphosphate(3-) + S-adenosyl-L-methionine + phosphate  (intracellular)
   Genes: SMAR_RS06760 [Smar_1298] or MetaCyc_GHK2_1350_MONOMER

13. S-Adenosyl-L-methionine:DNA (cytosine-5-)-methyltransferase (MNXR59724_i), EC 2.1.1.37
   H(+) + a DNA 5-methylcytosine + S-adenosyl-L-homocysteine <=> DNA-Cytosines + S-adenosyl-L-methionine  (intracellular)
   Genes: SMAR_RS04755 [Smar_0919] or MetaCyc_GHK2_582_MONOMER or MetaCyc_GHK2_945_MONOMER

14. S-Adenosyl-L-methionine:L-homocysteine S-methyltransferase (MNXR2929_i), EC 2.1.1.-, 2.1.1.10
   H(+) + S-adenosyl-L-homocysteine + L-methionine zwitterion <=> homocysteine zwitterion + S-adenosyl-L-methionine  (intracellular)
   Genes: SMAR_RS02100 [Smar_0415] or SMAR_RS02105 [Smar_0416]

15. S-Adenosyl-L-homocysteine hydrolase (MNXR578_i), EC 3.3.1.1
   S-adenosyl-L-homocysteine + H2O <=> homocysteine zwitterion + adenosine  (intracellular)
   Genes: ahcY [Smar_0929] or MetaCyc_GHK2_956_MONOMER

16. Trimethylaminoacetate:L-homosysteine S-methyltransferase (MNXR949_i), EC 2.1.1.5
   homocysteine zwitterion + betaine <=> N,N-dimethylglycine zwitterion + L-methionine zwitterion  (intracellular)
   Genes: SMAR_RS02100 [Smar_0415] or SMAR_RS02105 [Smar_0416]

17. S-(5-deoxy-D-ribos-5-yl)-L-homocysteine homocysteine-lyase [(4S)-4,5-dihydroxypentan-2,3-dione-forming] (MNXR4623_i), EC 4.4.1.21
   homocysteine zwitterion + (S)-4,5-dihydroxypentane-2,3-dione <=> S-(5-deoxy-D-ribos-5-yl)-L-homocysteine zwitterion  (intracellular)

18. S-Adenosyl-L-homocysteine homocysteinylribohydrolase (MNXR579_i), EC 3.2.2.9
   adenine + S-(5-deoxy-D-ribos-5-yl)-L-homocysteine zwitterion <=> S-adenosyl-L-homocysteine + H2O  (intracellular)

19. O-acetyl-L-homoserine:hydrogen sulfide S-(3-amino-3-carboxypropyl)transferase (MNXR30666_i), EC 2.5.1.49, 4.2.99.10, 4.2.99.8
   O-acetyl-L-homoserine zwitterion + hydrogen sulfide <=> homocysteine zwitterion + acetate  (intracellular)
   Genes: MetaCyc_GHK2_418_MONOMER

20. O3-acetyl-L-serine:hydrogen-sulfide 2-amino-2-carboxyethyltransferase (MNXR30965_i), EC 2.5.1.47, 2.5.1.49, 2.5.1.65, 4.2.99.8
   acetate + L-cysteine zwitterion <=> O-acetyl-L-serine zwitterion + hydrogen sulfide  (intracellular)
   Genes: SMAR_RS01785 [Smar_0354] or SMAR_RS03485 [Smar_0681] or MetaCyc_GHK2_354_MONOMER or MetaCyc_GHK2_694_MONOMER

21. O3-Acetyl-L-serine acetate-lyase (adding hydrogen sulfide) (MNXR1354_i), EC 2.5.1.47, 2.5.1.48
   H(+) + S-sulfo-L-cysteine + acetate <=> trioxidosulfanidosulfate(1-) + O-acetyl-L-serine zwitterion  (intracellular)
   Genes: MetaCyc_GHK2_354_MONOMER or MetaCyc_GHK2_694_MONOMER

22. acetyl-CoA:L-serine O-acetyltransferase (MNXR4808_i), EC 2.3.1.30
   CoA + O-acetyl-L-serine zwitterion <=> acetyl-CoA(4-) + L-serine  (intracellular)